Reactions with no subsystem in Pseudomonas aeruginosa (part 2 of 3)
Subsystem of Pseudomonas_aeruginosa_S86968_SEED_model (liaochen1988/Source_code_for_Pseudomonas_Metabolomics_Paper), a genome-scale metabolic model of Pseudomonas aeruginosa. It holds 425 reactions and 319 genes.

reaction | equation | compartment | EC | gene rule | PMID
rxn08557_c0: glycerol-3-phosphate dehydrogenase (menaquinone-8) | Glycerol-3-phosphate + Menaquinone 8 → Glycerone-phosphate + Menaquinol 8 | cytosol_0 | 1.1.99.5 | fig|287.6631.peg.2116 or fig|287.6631.peg.1483 | -
rxn08527_c0: fumarate reductase | Fumarate + Menaquinol 8 ⇌ Succinate + Menaquinone 8 | cytosol_0 | 1.3.99.1 | fig|287.6631.peg.3798 or unknown genes and fig|287.6631.peg.3800 and unknown gene and fig|287.6631.peg.3799) or (fig|287.6631.peg.3797 and fig|287.6631.peg.3798) | -
rxn08528_c0: fumarate reductase | Fumarate + 2-Demethylmenaquinol 8 ⇌ Succinate + 2-Demethylmenaquinone 8 | cytosol_0 | 1.3.99.1 | fig|287.6631.peg.3798 or unknown genes and fig|287.6631.peg.3799 and unknown gene and fig|287.6631.peg.3800 and unknown gene) or (fig|287.6631.peg.3798 and fig|287.6631.peg.3797) | -
rxn08976_c0: quinone reductase | NADH + H+ + 2-Demethylmenaquinone 8 → NAD + 2-Demethylmenaquinol 8 | cytosol_0 | 1.6.5.2, 1.6.5.3 | fig|287.6631.peg.5299 or fig|287.6631.peg.2613 | -
rxn08657_c0: Glycolate oxidase | Glycolate + 2-Demethylmenaquinone 8 → Glyoxalate + 2-Demethylmenaquinol 8 | cytosol_0 | - | fig|287.6631.peg.6300 and fig|287.6631.peg.6299 and fig|287.6631.peg.6298 | -
rxn05734_c0: aldehyde dehydrogenase (glyoxylate, NAD) | H2O + NAD + Glyoxalate ⇌ NADH + 2 H+ + Oxalate | cytosol_0 | - | fig|287.6631.peg.6255 or fig|287.6631.peg.398 or fig|287.6631.peg.1021 or fig|287.6631.peg.793 or fig|287.6631.peg.6327 or fig|287.6631.peg.240 or fig|287.6631.peg.3365 or fig|287.6631.peg.3216 | -
rxn08655_c0: Glycolate oxidase | Glycolate + Ubiquinone-8 ⇌ Glyoxalate + Ubiquinol-8 | cytosol_0 | - | fig|287.6631.peg.6300 and fig|287.6631.peg.6299 and fig|287.6631.peg.6298 | -
rxn10094_c0: S-adenosylmethione:2-demethylmenaquinone methyltransferase | S-Adenosyl-L-methionine + 2-Demethylmenaquinone 8 → Menaquinone 8 + H+ + S-Adenosyl-homocysteine | cytosol_0 | - | unknown gene | -
rxn06570_c0: S-Adenosyl-L-methionine:calmodulin-L-lysine N6-methyltransferase | S-Adenosyl-L-methionine + Calmodulin L-lysine ⇌ S-Adenosyl-homocysteine + H+ + Calmodulin N6-methyl-L-lysine | cytosol_0 | 2.1.1.60 | fig|287.6631.peg.1963 | -
rxn04016_c0: S adenosyl L methionine E prop 1 ene 1 2 3 tricarboxylate 2 O methyltransferase | S-Adenosyl-L-methionine + trans-Aconitate ⇌ S-Adenosyl-homocysteine + (E)-3-(Methoxycarbonyl)pent-2-enedioate | cytosol_0 | 2.1.1.144 | fig|287.6631.peg.5388 | -
rxn08971_c0: NADH dehydrogenase (menaquinone-8 & 0 protons) | NADH + H+ + Menaquinone 8 → NAD + Menaquinol 8 | cytosol_0 | 1.6.5.3 | fig|287.6631.peg.5299 or fig|287.6631.peg.2613 | -
rxn08901_c0: Malate dehydrogenase (menaquinone 8 as acceptor) | L-Malate + Menaquinone 8 → Oxaloacetate + Menaquinol 8 | cytosol_0 | 1.1.99.16 | fig|287.6631.peg.5517 or fig|287.6631.peg.1657 | -
rxn08793_c0: L-Lactate dehydrogenase (menaquinone) | L-Lactate + Menaquinone 8 → Pyruvate + Menaquinol 8 | cytosol_0 | 1.1.2.3 | fig|287.6631.peg.2953 or fig|287.6631.peg.5680 | -
rxn02185_c0: 2-Acetolactate pyruvate-lyase (carboxylating) | TPP + ALCTT ⇌ Pyruvate + 2-Hydroxyethyl-ThPP | cytosol_0 | 2.2.1.6 | fig|287.6631.peg.5602 and fig|287.6631.peg.5601 | -
rxn03194_c0: (S)-2-Aceto-2-hydroxybutanoate pyruvate-lyase (carboxylating) | 2-Oxobutyrate + 2-Hydroxyethyl-ThPP ⇌ TPP + 2-Aceto-2-hydroxybutanoate | cytosol_0 | 2.2.1.6 | fig|287.6631.peg.5602 and fig|287.6631.peg.5601 | -
rxn08656_c0: Glycolate oxidase | Glycolate + Menaquinone 8 → Glyoxalate + Menaquinol 8 | cytosol_0 | - | fig|287.6631.peg.6300 and fig|287.6631.peg.6299 and fig|287.6631.peg.6298 | -
rxn08820_c0: Lysophospholipase L2 (2-acylglycerophosphotidate, n-C16:0) | H2O + 2-hexadecanoyl-sn-glycerol 3-phosphate ⇌ 2 H+ + Glycerol-3-phosphate + Palmitate | cytosol_0 | 3.1.1.5 | fig|287.6631.peg.337 or fig|287.6631.peg.1825 | -
rxn08547_c0: glycerol-3-phosphate acyltransferase (C14:0) | Glycerol-3-phosphate + Myristoyl-ACP → ACP + 1-tetradecanoyl-sn-glycerol 3-phosphate | cytosol_0 | 2.3.1.15 | fig|287.6631.peg.1392 | -
rxn10212_c0: myristoyl-1-acylglycerol-3-phosphate O-acyltransferase | H+ + Myristoyl-CoA + 1-tetradecanoyl-sn-glycerol 3-phosphate → CoA + 1,2-ditetradecanoyl-sn-glycerol 3-phosphate | cytosol_0 | 2.3.1.51 | fig|287.6631.peg.390 | -
rxn08307_c0: CDP-diacylglycerol synthetase (n-C14:0) | CTP + 1,2-ditetradecanoyl-sn-glycerol 3-phosphate ⇌ PPi + H+ + CDP-1,2-ditetradecanoylglycerol | cytosol_0 | 2.7.7.41 | fig|287.6631.peg.2793 or fig|287.6631.peg.1414 | -
rxn09206_c0: Phosphatidylserine syntase (n-C14:0) | L-Serine + CDP-1,2-ditetradecanoylglycerol → CMP + 2 H+ + phosphatidylserine ditetradecanoyl | cytosol_0 | 2.7.8.8 | fig|287.6631.peg.5599 | -
rxn09198_c0: Phosphatidylserine decarboxylase (n-C14:0) | 2 H+ + phosphatidylserine ditetradecanoyl ⇌ CO2 + phosphatidylethanolamine ditetradecanoyl | cytosol_0 | 4.1.1.65 | fig|287.6631.peg.5873 | -
rxn09109_c0: Phosphatidylglycerol synthase (n-C14:0) | Glycerol-3-phosphate + CDP-1,2-ditetradecanoylglycerol ⇌ CMP + Phosphatidylglycerophosphate ditetradecanoyl | cytosol_0 | 2.7.8.5 | fig|287.6631.peg.2743 | -
rxn09102_c0: phosphatidylglycerol phosphate phosphatase (n-C14:0) | H2O + Phosphatidylglycerophosphate ditetradecanoyl → Phosphate + H+ + Phosphatidylglycerol ditetradecanoyl | cytosol_0 | 3.1.3.27 | fig|287.6631.peg.992 | -
rxn08295_c0: diacylglycerol kinase (n-C14:0) | ATP + 1,2-Diacyl-sn-glycerol ditetradecanoyl ⇌ ADP + 1,2-ditetradecanoyl-sn-glycerol 3-phosphate | cytosol_0 | 2.7.1.107 | fig|287.6631.peg.1462 | -
rxn08797_c0: Lysophospholipase L1 (2-acylglycerophosphotidate, n-C14:0) (periplasm) | H2O + 1-tetradecanoyl-sn-glycerol 3-phosphate ⇌ H+ + Glycerol-3-phosphate + Myristic acid | cytosol_0 | 3.1.1.5 | fig|287.6631.peg.337 or fig|287.6631.peg.1825 | -
rxn08552_c0: glycerol-3-phosphate acyltransferase (C18:1) | 2 H+ + Glycerol-3-phosphate + Octadecenoyl-ACP → ACP + 1-octadec-11-enoyl-sn-glycerol 3-phosphate | cytosol_0 | 2.3.1.15 | fig|287.6631.peg.1392 | -
rxn08089_c0: 1-octadec-7-enoyl-sn-glycerol 3-phosphate O-acyltransferase (n-C18:1) | H+ + Octadecenoyl-ACP + 1-octadec-11-enoyl-sn-glycerol 3-phosphate → ACP + 1,2-dioctadec-11-enoyl-sn-glycerol 3-phosphate | cytosol_0 | 2.3.1.51 | fig|287.6631.peg.390 | -
rxn08300_c0: diacylglycerol kinase (n-C18:1) | ATP + 1,2-Diacyl-sn-glycerol dioctadec-11-enoyl ⇌ ADP + 1,2-dioctadec-11-enoyl-sn-glycerol 3-phosphate | cytosol_0 | 2.7.1.107 | fig|287.6631.peg.1462 | -
rxn08312_c0: CDP-diacylglycerol synthetase (n-C18:1) | CTP + 1,2-dioctadec-11-enoyl-sn-glycerol 3-phosphate ⇌ PPi + H+ + CDP-1,2-dioctadec-11-enoylglycerol | cytosol_0 | 2.7.7.41 | fig|287.6631.peg.2793 or fig|287.6631.peg.1414 | -
rxn09211_c0: Phosphatidylserine syntase (n-C18:1) | L-Serine + CDP-1,2-dioctadec-11-enoylglycerol → CMP + 2 H+ + phosphatidylserine dioctadec-11-enoyl | cytosol_0 | 2.7.8.8 | fig|287.6631.peg.5599 | -
rxn09203_c0: Phosphatidylserine decarboxylase (n-C18:1) | 2 H+ + phosphatidylserine dioctadec-11-enoyl ⇌ CO2 + phosphatidylethanolamine dioctadec-11-enoyl | cytosol_0 | 4.1.1.65 | fig|287.6631.peg.5873 | -
rxn09110_c0: Phosphatidylglycerol synthase (n-C14:1) | Glycerol-3-phosphate + CDP-1,2-ditetradec-7-enoylglycerol ⇌ CMP + Phosphatidylglycerophosphate ditetradec-7-enoyl | cytosol_0 | 2.7.8.5 | fig|287.6631.peg.2743 | -
rxn09103_c0: phosphatidylglycerol phosphate phosphatase (n-C14:1) | H2O + Phosphatidylglycerophosphate ditetradec-7-enoyl → Phosphate + H+ + Phosphatidylglycerol ditetradec-7-enoyl | cytosol_0 | 3.1.3.27 | fig|287.6631.peg.992 | -
rxn08818_c0: Lysophospholipase L2 (2-acylglycerophosphotidate, n-C14:0) | H2O + 2-tetradecanoyl-sn-glycerol 3-phosphate ⇌ 2 H+ + Glycerol-3-phosphate + Myristic acid | cytosol_0 | 3.1.1.5 | fig|287.6631.peg.1825 or fig|287.6631.peg.337 | -
rxn08548_c0: glycerol-3-phosphate acyltransferase (C14:1) | 2 H+ + Glycerol-3-phosphate + Tetradecenoyl-ACP → ACP + 1-tetradec-7-enoyl-sn-glycerol 3-phosphate | cytosol_0 | 2.3.1.15 | fig|287.6631.peg.1392 | -
rxn08798_c0: Lysophospholipase L1 (2-acylglycerophosphotidate, n-C14:1) (periplasm) | H2O + 1-tetradec-7-enoyl-sn-glycerol 3-phosphate → 2 H+ + Glycerol-3-phosphate + tetradecenoate | cytosol_0 | 3.1.1.5 | fig|287.6631.peg.1825 or fig|287.6631.peg.337 | -
rxn10202_c0: glycerol 3 phosphate acyl coa acyltransferase 16 0 | H+ + Glycerol-3-phosphate + Palmitoyl-CoA → CoA + 1-hexadecanoyl-sn-glycerol 3-phosphate | cytosol_0 | 2.3.1.15 | fig|287.6631.peg.1392 | -
rxn08086_c0: 1-hexadecanoyl-sn-glycerol 3-phosphate O-acyltransferase (n-C16:0) | H+ + Palmitoyl-ACP + 1-hexadecanoyl-sn-glycerol 3-phosphate → ACP + 1,2-dihexadecanoyl-sn-glycerol 3-phosphate | cytosol_0 | 2.3.1.51 | fig|287.6631.peg.390 | -
rxn08297_c0: diacylglycerol kinase (n-C16:0) | ATP + 1,2-Diacyl-sn-glycerol dihexadecanoyl ⇌ ADP + 1,2-dihexadecanoyl-sn-glycerol 3-phosphate | cytosol_0 | 2.7.1.107 | fig|287.6631.peg.1462 | -
rxn08309_c0: CDP-diacylglycerol synthetase (n-C16:0) | CTP + 1,2-dihexadecanoyl-sn-glycerol 3-phosphate ⇌ PPi + H+ + CDP-1,2-dihexadecanoylglycerol | cytosol_0 | 2.7.7.41 | fig|287.6631.peg.2793 or fig|287.6631.peg.1414 | -
rxn09208_c0: Phosphatidylserine syntase (n-C16:0) | L-Serine + CDP-1,2-dihexadecanoylglycerol → CMP + 2 H+ + phosphatidylserine dihexadecanoyl | cytosol_0 | 2.7.8.8 | fig|287.6631.peg.5599 | -
rxn09200_c0: Phosphatidylserine decarboxylase (n-C16:0) | 2 H+ + phosphatidylserine dihexadecanoyl ⇌ CO2 + phosphatidylethanolamine dihexadecanoyl | cytosol_0 | 4.1.1.65 | fig|287.6631.peg.5873 | -
rxn10211_c0: palmitoyl-1-acylglycerol-3-phosphate O-acyltransferase | Palmitoyl-CoA + 1-hexadecanoyl-sn-glycerol 3-phosphate → CoA + 1,2-dihexadecanoyl-sn-glycerol 3-phosphate | cytosol_0 | 2.3.1.51 | fig|287.6631.peg.390 | -
rxn08550_c0: glycerol-3-phosphate acyltransferase (C16:1) | 2 H+ + Glycerol-3-phosphate + Hexadecenoyl-ACP → ACP + 1-hexadec-9-enoyl-sn-glycerol 3-phosphate | cytosol_0 | 2.3.1.15 | fig|287.6631.peg.1392 | -
rxn08087_c0: 1-hexadec-7-enoyl-sn-glycerol 3-phosphate O-acyltransferase (n-C16:1) | H+ + Hexadecenoyl-ACP + 1-hexadec-9-enoyl-sn-glycerol 3-phosphate → ACP + 1,2-dihexadec-9-enoyl-sn-glycerol 3-phosphate | cytosol_0 | 2.3.1.51 | fig|287.6631.peg.390 | -
rxn08310_c0: CDP-diacylglycerol synthetase (n-C16:1) | CTP + 1,2-dihexadec-9-enoyl-sn-glycerol 3-phosphate ⇌ PPi + H+ + CDP-1,2-dihexadec-9-enoylglycerol | cytosol_0 | 2.7.7.41 | fig|287.6631.peg.2793 or fig|287.6631.peg.1414 | -
rxn09209_c0: Phosphatidylserine syntase (n-C16:1) | L-Serine + CDP-1,2-dihexadec-9-enoylglycerol → CMP + 2 H+ + phosphatidylserine dihexadec-9-enoyl | cytosol_0 | 2.7.8.8 | fig|287.6631.peg.5599 | -
rxn09201_c0: Phosphatidylserine decarboxylase (n-C16:1) | 2 H+ + phosphatidylserine dihexadec-9-enoyl ⇌ CO2 + phosphatidylethanolamine dihexadec-9enoyl | cytosol_0 | 4.1.1.65 | fig|287.6631.peg.5873 | -
rxn09112_c0: Phosphatidylglycerol synthase (n-C16:1) | Glycerol-3-phosphate + CDP-1,2-dihexadec-9-enoylglycerol ⇌ CMP + Phosphatidylglycerophosphate dihexadec-9-enoyl | cytosol_0 | 2.7.8.5 | fig|287.6631.peg.2743 | -
rxn09105_c0: phosphatidylglycerol phosphate phosphatase (n-C16:1) | H2O + Phosphatidylglycerophosphate dihexadec-9-enoyl → Phosphate + H+ + Phosphatidylglycerol dihexadec-9-enoyl | cytosol_0 | 3.1.3.27 | fig|287.6631.peg.992 | -
rxn08298_c0: diacylglycerol kinase (n-C16:1) | ATP + 1,2-Diacyl-sn-glycerol dihexadec-9-enoyl ⇌ ADP + 1,2-dihexadec-9-enoyl-sn-glycerol 3-phosphate | cytosol_0 | 2.7.1.107 | fig|287.6631.peg.1462 | -
rxn08800_c0: Lysophospholipase L1 (2-acylglycerophosphotidate, n-C16:1) (periplasm) | H2O + 1-hexadec-9-enoyl-sn-glycerol 3-phosphate ⇌ 2 H+ + Glycerol-3-phosphate + hexadecenoate | cytosol_0 | 3.1.1.5 | fig|287.6631.peg.1825 or fig|287.6631.peg.337 | -
rxn08549_c0: glycerol-3-phosphate acyltransferase (C16:0) | 2 H+ + Glycerol-3-phosphate + Palmitoyl-ACP → ACP + 1-hexadecanoyl-sn-glycerol 3-phosphate | cytosol_0 | 2.3.1.15 | fig|287.6631.peg.1392 | -
rxn08807_c0: Lysophospholipase L1 (2-acylglycerophosphoethanolamine, n-C16:1) (periplasm) | H2O + 1-Acyl-sn-glycero-3-phosphoethanolamine hexadec-9-enoyl ⇌ H+ + Glycerophosphoethanolamine + hexadecenoate | cytosol_0 | 3.1.1.5 | fig|287.6631.peg.1825 or fig|287.6631.peg.337 | -
rxn08838_c0: Lysophospholipase L2 (2-acylglycerophosphoethanolamine, n-C12:0) | H2O + 2-Acyl-sn-glycero-3-phosphoethanolamine dodecanoyl ⇌ H+ + Glycerophosphoethanolamine + ddca | cytosol_0 | 3.1.1.5 | fig|287.6631.peg.337 or fig|287.6631.peg.1825 | -
rxn08809_c0: Lysophospholipase L1 (2-acylglycerophosphoethanolamine, n-C18:1) (periplasm) | H2O + L-2-Lysophosphatidylethanolamine ⇌ H+ + Glycerophosphoethanolamine + octadecenoate | cytosol_0 | 3.1.1.5 | fig|287.6631.peg.1825 or fig|287.6631.peg.337 | -
rxn08841_c0: Lysophospholipase L2 (2-acylglycerophosphoethanolamine, n-C16:0) | H2O + 2-Acyl-sn-glycero-3-phosphoethanolamine (n-C16:0) ⇌ H+ + Palmitate + Glycerophosphoethanolamine | cytosol_0 | 3.1.1.5 | fig|287.6631.peg.337 or fig|287.6631.peg.1825 | -
rxn08813_c0: Lysophospholipase L1 (2-acylglycerophosphoglycerol, n-C16:0) (periplasm) | H2O + 1-Acyl-sn-glycero-3-phosphoglycerol hexadecanoyl ⇌ H+ + Palmitate + Glycerophosphoglycerol | cytosol_0 | 3.1.1.5 | fig|287.6631.peg.1825 or fig|287.6631.peg.337 | -
rxn08848_c0: Lysophospholipase L2 (2-acylglycerophosphoglycerol, n-C16:0) | H2O + 2-Acyl-sn-glycero-3-phosphoglycerol hexadecanoyl ⇌ H+ + Palmitate + Glycerophosphoglycerol | cytosol_0 | 3.1.1.5 | fig|287.6631.peg.1825 or fig|287.6631.peg.337 | -
rxn08806_c0: Lysophospholipase L1 (2-acylglycerophosphoethanolamine, n-C16:0) (periplasm) | H2O + 1-Acyl-sn-glycero-3-phosphoethanolamine hexadecanoyl ⇌ H+ + Palmitate + Glycerophosphoethanolamine | cytosol_0 | 3.1.1.5 | fig|287.6631.peg.1825 or fig|287.6631.peg.337 | -
rxn08844_c0: Lysophospholipase L2 (2-acylglycerophosphoethanolamine, n-C18:1) | H2O + 2-Acyl-sn-glycero-3-phosphoethanolamine octadec-11-enoyl ⇌ H+ + Glycerophosphoethanolamine + octadecenoate | cytosol_0 | 3.1.1.5 | fig|287.6631.peg.337 or fig|287.6631.peg.1825 | -
rxn08839_c0: Lysophospholipase L2 (2-acylglycerophosphoethanolamine, n-C14:0) | H2O + 2-Acyl-sn-glycero-3-phosphoethanolamine tetradecanoyl ⇌ H+ + Glycerophosphoethanolamine + Myristic acid | cytosol_0 | 3.1.1.5 | fig|287.6631.peg.337 or fig|287.6631.peg.1825 | -
rxn08843_c0: Lysophospholipase L2 (2-acylglycerophosphoethanolamine, n-C18:0) | H2O + 2-Acyl-sn-glycero-3-phosphoethanolamine (n-C18:0) ⇌ H+ + Glycerophosphoethanolamine + ocdca | cytosol_0 | 3.1.1.5 | fig|287.6631.peg.337 or fig|287.6631.peg.1825 | -
rxn08804_c0: Lysophospholipase L1 (2-acylglycerophosphoethanolamine, n-C14:0) (periplasm) | H2O + 1-Acyl-sn-glycero-3-phosphoethanolamine tetradecanoyl ⇌ H+ + Glycerophosphoethanolamine + Myristic acid | cytosol_0 | 3.1.1.5 | fig|287.6631.peg.1825 or fig|287.6631.peg.337 | -
rxn08803_c0: Lysophospholipase L1 (2-acylglycerophosphoethanolamine, n-C12:0) (periplasm) | H2O + 1-Acyl-sn-glycero-3-phosphoethanolamine dodecanoyl ⇌ H+ + Glycerophosphoethanolamine + ddca | cytosol_0 | 3.1.1.5 | fig|287.6631.peg.337 or fig|287.6631.peg.1825 | -
rxn08805_c0: Lysophospholipase L1 (2-acylglycerophosphoethanolamine, n-C14:1) (periplasm) | H2O + 1-Acyl-sn-glycero-3-phosphoethanolamine tetradec-7-enoyl ⇌ H+ + Glycerophosphoethanolamine + tetradecenoate | cytosol_0 | 3.1.1.5 | fig|287.6631.peg.1825 or fig|287.6631.peg.337 | -
rxn08842_c0: Lysophospholipase L2 (2-acylglycerophosphoethanolamine, n-C16:1) | H2O + 2-Acyl-sn-glycero-3-phosphoethanolamine hexadec-9-enoyl ⇌ H+ + Glycerophosphoethanolamine + hexadecenoate | cytosol_0 | 3.1.1.5 | fig|287.6631.peg.1825 or fig|287.6631.peg.337 | -
rxn08814_c0: Lysophospholipase L1 (2-acylglycerophosphoglycerol, n-C16:1) (periplasm) | H2O + 1-Acyl-sn-glycero-3-phosphoglycerol hexadec-9-enoyl ⇌ H+ + Glycerophosphoglycerol + hexadecenoate | cytosol_0 | 3.1.1.5 | fig|287.6631.peg.337 or fig|287.6631.peg.1825 | -
rxn08669_c0: Glycerophosphodiester phosphodiesterase (Glycerophosphoglycerol) | H2O + Glycerophosphoglycerol → H+ + Glycerol-3-phosphate + Glycerol | cytosol_0 | 3.1.4.46 | fig|287.6631.peg.5702 or fig|287.6631.peg.2152 | -
rxn08845_c0: Lysophospholipase L2 (2-acylglycerophosphoglycerol, n-C12:0) | H2O + 2-Acyl-sn-glycero-3-phosphoglycerol dodecanoyl ⇌ H+ + ddca + Glycerophosphoglycerol | cytosol_0 | 3.1.1.5 | fig|287.6631.peg.337 or fig|287.6631.peg.1825 | -
rxn08810_c0: Lysophospholipase L1 (2-acylglycerophosphoglycerol, n-C12:0) (periplasm) | H2O + 1-Acyl-sn-glycero-3-phosphoglycerol dodecanoyl ⇌ H+ + ddca + Glycerophosphoglycerol | cytosol_0 | 3.1.1.5 | fig|287.6631.peg.1825 or fig|287.6631.peg.337 | -
rxn08815_c0: Lysophospholipase L1 (2-acylglycerophosphoglycerol, n-C18:0) (periplasm) | H2O + 1-Acyl-sn-glycero-3-phosphoglycerol octadecanoyl ⇌ H+ + ocdca + Glycerophosphoglycerol | cytosol_0 | 3.1.1.5 | fig|287.6631.peg.1825 or fig|287.6631.peg.337 | -
rxn08850_c0: Lysophospholipase L2 (2-acylglycerophosphoglycerol, n-C18:0) | H2O + 2-Acyl-sn-glycero-3-phosphoglycerol octadecanoyl ⇌ H+ + ocdca + Glycerophosphoglycerol | cytosol_0 | 3.1.1.5 | fig|287.6631.peg.337 or fig|287.6631.peg.1825 | -
rxn08812_c0: Lysophospholipase L1 (2-acylglycerophosphoglycerol, n-C14:1) (periplasm) | H2O + 1-Acyl-sn-glycero-3-phosphoglycerol tetradec-7-enoyl ⇌ H+ + Glycerophosphoglycerol + tetradecenoate | cytosol_0 | 3.1.1.5 | fig|287.6631.peg.337 or fig|287.6631.peg.1825 | -
rxn08846_c0: Lysophospholipase L2 (2-acylglycerophosphoglycerol, n-C14:0) | H2O + 2-Acyl-sn-glycero-3-phosphoglycerol tetradecanoyl ⇌ H+ + Glycerophosphoglycerol + Myristic acid | cytosol_0 | 3.1.1.5 | fig|287.6631.peg.1825 or fig|287.6631.peg.337 | -
rxn08851_c0: Lysophospholipase L2 (2-acylglycerophosphoglycerol, n-C18:1) | H2O + 2-Acyl-sn-glycero-3-phosphoglycerol octadec-11-enoyl ⇌ H+ + Glycerophosphoglycerol + octadecenoate | cytosol_0 | 3.1.1.5 | fig|287.6631.peg.1825 or fig|287.6631.peg.337 | -
rxn08811_c0: Lysophospholipase L1 (2-acylglycerophosphoglycerol, n-C14:0) (periplasm) | H2O + 1-Acyl-sn-glycero-3-phosphoglycerol tetradecanoyl ⇌ H+ + Glycerophosphoglycerol + Myristic acid | cytosol_0 | 3.1.1.5 | fig|287.6631.peg.1825 or fig|287.6631.peg.337 | -
rxn08816_c0: Lysophospholipase L1 (2-acylglycerophosphoglycerol, n-C18:1) (periplasm) | H2O + 1-Acyl-sn-glycero-3-phosphoglycerol octadec-11-enoyl ⇌ H+ + Glycerophosphoglycerol + octadecenoate | cytosol_0 | 3.1.1.5 | fig|287.6631.peg.1825 or fig|287.6631.peg.337 | -
rxn08849_c0: Lysophospholipase L2 (2-acylglycerophosphoglycerol, n-C16:1) | H2O + 2-Acyl-sn-glycero-3-phosphoglycerol hexadec-9-enoyl ⇌ H+ + Glycerophosphoglycerol + hexadecenoate | cytosol_0 | 3.1.1.5 | fig|287.6631.peg.337 or fig|287.6631.peg.1825 | -
rxn09450_c0: fatty-acid--CoA ligase (hexadecenoate), peroxisomal | ATP + CoA + hexadecenoate → PPi + AMP + Hexadecenoyl-CoA | cytosol_0 | - | fig|287.6631.peg.3764 or fig|287.6631.peg.1827 or fig|287.6631.peg.1828 or fig|287.6631.peg.1188 | -
rxn09448_c0: fatty-acid--CoA ligase (octadecenoate) | ATP + CoA + octadecenoate → PPi + AMP + Octadecenoyl-CoA | cytosol_0 | - | fig|287.6631.peg.1828 or fig|287.6631.peg.1827 or fig|287.6631.peg.3764 or fig|287.6631.peg.1188 | -
rxn08085_c0: 1-tetradec-7-enoyl-sn-glycerol 3-phosphate O-acyltransferase (n-C14:1) | H+ + Tetradecenoyl-ACP + 1-tetradec-7-enoyl-sn-glycerol 3-phosphate → ACP + 1,2-ditetradec-7-enoyl-sn-glycerol 3-phosphate | cytosol_0 | 2.3.1.51 | fig|287.6631.peg.390 | -
rxn08296_c0: diacylglycerol kinase (n-C14:1) | ATP + 1,2-Diacyl-sn-glycerol ditetradec-7-enoyl ⇌ ADP + 1,2-ditetradec-7-enoyl-sn-glycerol 3-phosphate | cytosol_0 | 2.7.1.107 | fig|287.6631.peg.1462 | -
rxn08308_c0: CDP-diacylglycerol synthetase (n-C14:1) | CTP + 1,2-ditetradec-7-enoyl-sn-glycerol 3-phosphate ⇌ PPi + H+ + CDP-1,2-ditetradec-7-enoylglycerol | cytosol_0 | 2.7.7.41 | fig|287.6631.peg.1414 or fig|287.6631.peg.2793 | -
rxn09207_c0: Phosphatidylserine syntase (n-C14:1) | L-Serine + CDP-1,2-ditetradec-7-enoylglycerol → CMP + 2 H+ + phosphatidylserine ditetradec-7-enoyl | cytosol_0 | 2.7.8.8 | fig|287.6631.peg.5599 | -
rxn09199_c0: Phosphatidylserine decarboxylase (n-C14:1) | 2 H+ + phosphatidylserine ditetradec-7-enoyl ⇌ CO2 + phosphatidylethanolamine ditetradec-7-enoyl | cytosol_0 | 4.1.1.65 | fig|287.6631.peg.5873 | -
rxn08088_c0: 1-octadecanoyl-sn-glycerol 3-phosphate O-acyltransferase (n-C18:0) | 2 H+ + Octadecanoyl-ACP + 1-octadecanoyl-sn-glycerol 3-phosphate → ACP + 1,2-dioctadecanoyl-sn-glycerol 3-phosphate | cytosol_0 | 2.3.1.51 | fig|287.6631.peg.390 | -
rxn05392_c0: 7-methyl-octanoyl-ACP:malonyl-[acyl-carrier-protein] C-acyltransferase (decarboxylating) | Malonyl-acyl-carrierprotein- + 7-methyl-octanoyl-ACP → CO2 + ACP + 9-methyl-3-oxo-decanoyl-ACP | cytosol_0 | 2.3.1.0 | fig|287.6631.peg.1787 and (fig|287.6631.peg.3922 or fig|287.6631.peg.2179) | -
rxn05393_c0: 9-methyl-3-oxo-decanoyl-ACP:NADP+ oxidoreductase | NADPH + H+ + 9-methyl-3-oxo-decanoyl-ACP → 9-methyl-3-hydroxy-decanoyl-ACP + NADP | cytosol_0 | 1.1.1.0 | unknown gene | -
rxn05394_c0: 9-methyl-3-hydroxy-decanoyl-ACP hydro-lyase | 9-methyl-3-hydroxy-decanoyl-ACP → H2O + 9-methyl-trans-dec-2-enoyl-ACP | cytosol_0 | 4.2.1.0 | unknown gene | -
rxn05441_c0: 9-methyl-trans-dec-2-enoyl-ACP:NAD+ oxidoreductase (A-specific) | NADH + H+ + 9-methyl-trans-dec-2-enoyl-ACP → NAD + 9-methyl-decanoyl-ACP | cytosol_0 | 1.3.1.0 | fig|287.6631.peg.3562 | -
rxn05396_c0: 9-methyl-decanoyl-ACP:malonyl-[acyl-carrier-protein] C-acyltransferase (decarboxylating) | Malonyl-acyl-carrierprotein- + 9-methyl-decanoyl-ACP → CO2 + ACP + 11-methyl-3-oxo-dodecanoyl-ACP | cytosol_0 | 2.3.1.0 | fig|287.6631.peg.1787 and (fig|287.6631.peg.3922 or fig|287.6631.peg.2179) | -
rxn05397_c0: 11-methyl-3-oxo-dodecanoyl-ACP:NADP+ oxidoreductase | 11-methyl-3-oxo-dodecanoyl-ACP + H+ + NADPH → NADP + 11-methyl-3-hydroxy-dodecanoyl-ACP | cytosol_0 | 1.1.1.0 | unknown gene | -
rxn05398_c0: 11-methyl-3-hydroxy-dodecanoyl-ACP hydro-lyase | 11-methyl-3-hydroxy-dodecanoyl-ACP → 11-methyl-trans-dodec-2-enoyl-ACP + H2O | cytosol_0 | 4.2.1.0 | unknown gene | -
rxn05442_c0: 11-methyl-trans-dodec-2-enoyl-ACP:NAD+ oxidoreductase (A-specific) | NADH + H+ + 11-methyl-trans-dodec-2-enoyl-ACP → NAD + 11-methyl-dodecanoyl-ACP | cytosol_0 | 1.3.1.0 | fig|287.6631.peg.3562 | -
rxn05400_c0: 11-methyl-dodecanoyl-ACP:malonyl-[acyl-carrier-protein] C-acyltransferase (decarboxylating) | Malonyl-acyl-carrierprotein- + 11-methyl-dodecanoyl-ACP → CO2 + ACP + 13-methyl-3-oxo-tetra-decanoyl-ACP | cytosol_0 | 2.3.1.0 | (fig|287.6631.peg.2179 or fig|287.6631.peg.3922) and fig|287.6631.peg.1787 | -
rxn05401_c0: 13-methyl-3-oxo-tetra-decanoyl-ACP:NADP+ oxidoreductase | H+ + 13-methyl-3-oxo-tetra-decanoyl-ACP + NADPH → NADP + 13-methyl-3-hydroxy-tetra-decanoyl-ACP | cytosol_0 | 1.1.1.0 | unknown gene | -
rxn05402_c0: 13-methyl-3-hydroxy-tetra-decanoyl-ACP hydro-lyase | 13-methyl-3-hydroxy-tetra-decanoyl-ACP → 13-methyl-trans-tetra-dec-2-enoyl-ACP + H2O | cytosol_0 | 4.2.1.0 | unknown gene | -
rxn05443_c0: 13-methyl-trans-tetra-dec-2-enoyl-ACP:NAD+ oxidoreductase (A-specific) | NADH + H+ + 13-methyl-trans-tetra-dec-2-enoyl-ACP → NAD + 13-methyl-tetra-decanoyl-ACP | cytosol_0 | 1.3.1.0 | fig|287.6631.peg.3562 | -
rxn05404_c0: 13-methyl-tetra-decanoyl-ACP:malonyl-[acyl-carrier-protein] C-acyltransferase (decarboxylating) | Malonyl-acyl-carrierprotein- + 13-methyl-tetra-decanoyl-ACP → CO2 + ACP + 15-methyl-3-oxo-hexa-decanoyl-ACP | cytosol_0 | 2.3.1.0 | fig|287.6631.peg.1787 and (fig|287.6631.peg.3922 or fig|287.6631.peg.2179) | -
rxn05405_c0: 15-methyl-3-oxo-hexa-decanoyl-ACP:NADP+ oxidoreductase | 15-methyl-3-oxo-hexa-decanoyl-ACP + NADPH + H+ → NADP + 15-methyl-3-hydroxy-hexa-decanoyl-ACP | cytosol_0 | 1.1.1.0 | unknown gene | -
rxn05406_c0: 15-methyl-3-hydroxy-hexa-decanoyl-ACP hydro-lyase | 15-methyl-3-hydroxy-hexa-decanoyl-ACP → 15-methyl-trans-hexa-dec-2-enoyl-ACP + H2O | cytosol_0 | 4.2.1.0 | unknown gene | -
rxn05444_c0: 15-methyl-trans-hexa-dec-2-enoyl-ACP:NAD+ oxidoreductase (A-specific) | NADH + H+ + 15-methyl-trans-hexa-dec-2-enoyl-ACP → NAD + 15-methyl-hexa-decanoyl-ACP | cytosol_0 | 1.3.1.0 | fig|287.6631.peg.3562 | -
rxn05367_c0: 6-methyl-octanoyl-ACP:malonyl-[acyl-carrier-protein] C-acyltransferase (decarboxylating) | Malonyl-acyl-carrierprotein- + 6-methyl-octanoyl-ACP → CO2 + ACP + 8-methyl-3-oxo-decanoyl-ACP | cytosol_0 | 2.3.1.0 | (fig|287.6631.peg.3922 or fig|287.6631.peg.2179) and fig|287.6631.peg.1787 | -
rxn05368_c0: 8-methyl-3-oxo-decanoyl-ACP:NADP+ oxidoreductase | NADPH + H+ + 8-methyl-3-oxo-decanoyl-ACP → 8-methyl-3-hydroxy-decanoyl-ACP + NADP | cytosol_0 | 1.1.1.0 | unknown gene | -
rxn05369_c0: 8-methyl-3-hydroxy-decanoyl-ACP hydro-lyase | 8-methyl-3-hydroxy-decanoyl-ACP → 8-methyl-trans-dec-2-enoyl-ACP + H2O | cytosol_0 | 4.2.1.0 | unknown gene | -
rxn05435_c0: 8-methyl-trans-dec-2-enoyl-ACP:NAD+ oxidoreductase (A-specific) | NADH + H+ + 8-methyl-trans-dec-2-enoyl-ACP → NAD + 8-methyl-decanoyl-ACP | cytosol_0 | 1.3.1.0 | fig|287.6631.peg.3562 | -
rxn05371_c0: 8-methyl-decanoyl-ACP:malonyl-[acyl-carrier-protein] C-acyltransferase (decarboxylating) | Malonyl-acyl-carrierprotein- + 8-methyl-decanoyl-ACP → CO2 + ACP + 10-methyl-3-oxo-dodecanoyl-ACP | cytosol_0 | 2.3.1.0 | fig|287.6631.peg.1787 and (fig|287.6631.peg.2179 or fig|287.6631.peg.3922) | -
rxn05372_c0: 10-methyl-3-oxo-dodecanoyl-ACP:NADP+ oxidoreductase | 10-methyl-3-oxo-dodecanoyl-ACP + NADPH + H+ → 10-methyl-3-hydroxy-dodecanoyl-ACP + NADP | cytosol_0 | 1.1.1.0 | unknown gene | -
rxn05373_c0: 10-methyl-3-hydroxy-dodecanoyl-ACP hydro-lyase | 10-methyl-3-hydroxy-dodecanoyl-ACP → 10-methyl-trans-dodec-2-enoyl-ACP + H2O | cytosol_0 | 4.2.1.0 | unknown gene | -
rxn05436_c0: 10-methyl-trans-dodec-2-enoyl-ACP:NAD+ oxidoreductase (A-specific) | NADH + H+ + 10-methyl-trans-dodec-2-enoyl-ACP → NAD + 10-methyl-dodecanoyl-ACP | cytosol_0 | 1.3.1.0 | fig|287.6631.peg.3562 | -
rxn05375_c0: 10-methyl-dodecanoyl-ACP:malonyl-[acyl-carrier-protein] C-acyltransferase (decarboxylating) | Malonyl-acyl-carrierprotein- + 10-methyl-dodecanoyl-ACP → CO2 + ACP + 12-methyl-3-oxo-tetra-decanoyl-ACP | cytosol_0 | 2.3.1.0 | (fig|287.6631.peg.3922 or fig|287.6631.peg.2179) and fig|287.6631.peg.1787 | -
rxn05376_c0: 12-methyl-3-oxo-tetra-decanoyl-ACP:NADP+ oxidoreductase | NADPH + H+ + 12-methyl-3-oxo-tetra-decanoyl-ACP → NADP + 12-methyl-3-hydroxy-tetra-decanoyl-ACP | cytosol_0 | 1.1.1.0 | unknown gene | -
rxn05377_c0: 12-methyl-3-hydroxy-tetra-decanoyl-ACP hydro-lyase | 12-methyl-3-hydroxy-tetra-decanoyl-ACP → 12-methyl-trans-tetra-dec-2-enoyl-ACP + H2O | cytosol_0 | 4.2.1.0 | unknown gene | -
rxn05437_c0: 12-methyl-trans-tetra-dec-2-enoyl-ACP:NAD+ oxidoreductase (A-specific) | NADH + H+ + 12-methyl-trans-tetra-dec-2-enoyl-ACP → NAD + 12-methyl-tetra-decanoyl-ACP | cytosol_0 | 1.3.1.0 | fig|287.6631.peg.3562 | -
rxn05379_c0: 12-methyl-tetra-decanoyl-ACP:malonyl-[acyl-carrier-protein] C-acyltransferase (decarboxylating) | Malonyl-acyl-carrierprotein- + 12-methyl-tetra-decanoyl-ACP → CO2 + ACP + 14-methyl-3-oxo-hexa-decanoyl-ACP | cytosol_0 | 2.3.1.0 | (fig|287.6631.peg.2179 or fig|287.6631.peg.3922) and fig|287.6631.peg.1787 | -
rxn05380_c0: 14-methyl-3-oxo-hexa-decanoyl-ACP:NADP+ oxidoreductase | 14-methyl-3-oxo-hexa-decanoyl-ACP + H+ + NADPH → 14-methyl-3-hydroxy-hexa-decanoyl-ACP + NADP | cytosol_0 | 1.1.1.0 | unknown gene | -
rxn05381_c0: 14-methyl-3-hydroxy-hexa-decanoyl-ACP hydro-lyase | 14-methyl-3-hydroxy-hexa-decanoyl-ACP → H2O + 14-methyl-trans-hexa-dec-2-enoyl-ACP | cytosol_0 | 4.2.1.0 | unknown gene | -
rxn05438_c0: 14-methyl-trans-hexa-dec-2-enoyl-ACP:NAD+ oxidoreductase (A-specific) | NADH + H+ + 14-methyl-trans-hexa-dec-2-enoyl-ACP → NAD + 14-methyl-hexa-decanoyl-ACP | cytosol_0 | 1.3.1.0 | fig|287.6631.peg.3562 | -
rxn05413_c0: 4-methyl-pentanoyl-ACP:malonyl-[acyl-carrier-protein] C-acyltransferase (decarboxylating) | Malonyl-acyl-carrierprotein- + 4-methyl-pentanoyl-ACP → CO2 + ACP + 6-methyl-3-oxo-heptanoyl-ACP | cytosol_0 | 2.3.1.0 | fig|287.6631.peg.1787 and (fig|287.6631.peg.2179 or fig|287.6631.peg.3922) | -
rxn05417_c0: 6-methyl-heptanoyl-ACP:malonyl-[acyl-carrier-protein] C-acyltransferase (decarboxylating) | Malonyl-acyl-carrierprotein- + 6-methyl-heptanoyl-ACP → CO2 + ACP + 8-methyl-3-oxo-nonanoyl-ACP | cytosol_0 | 2.3.1.0 | fig|287.6631.peg.1787 and (fig|287.6631.peg.3922 or fig|287.6631.peg.2179) | -
rxn05429_c0: 12-methyl-tridecanoyl-ACP:malonyl-[acyl-carrier-protein] C-acyltransferase (decarboxylating) | Malonyl-acyl-carrierprotein- + 12-methyl-tridecanoyl-ACP → CO2 + ACP + 14-methyl-3-oxo-pentadecanoyl-ACP | cytosol_0 | 2.3.1.0 | (fig|287.6631.peg.3922 or fig|287.6631.peg.2179) and fig|287.6631.peg.1787 | -
rxn05388_c0: 5-methyl-hexanoyl-ACP:malonyl-[acyl-carrier-protein] C-acyltransferase (decarboxylating) | Malonyl-acyl-carrierprotein- + 5-methyl-hexanoyl-ACP → CO2 + ACP + 7-methyl-3-oxo-octanoyl-ACP | cytosol_0 | 2.3.1.0 | (fig|287.6631.peg.2179 or fig|287.6631.peg.3922) and fig|287.6631.peg.1787 | -
rxn05389_c0: 7-methyl-3-oxo-octanoyl-ACP:NADP+ oxidoreductase | NADPH + 7-methyl-3-oxo-octanoyl-ACP + H+ → NADP + 7-methyl-3-hydroxy-octanoyl-ACP | cytosol_0 | 1.1.1.0 | unknown gene | -
rxn05390_c0: 7-methyl-3-hydroxy-octanoyl-ACP hydro-lyase | 7-methyl-3-hydroxy-octanoyl-ACP → 7-methyl-trans-oct-2-enoyl-ACP + H2O | cytosol_0 | 4.2.1.0 | unknown gene | -
rxn05440_c0: 7-methyl-trans-oct-2-enoyl-ACP:NAD+ oxidoreductase (A-specific) | NADH + H+ + 7-methyl-trans-oct-2-enoyl-ACP → NAD + 7-methyl-octanoyl-ACP | cytosol_0 | 1.3.1.0 | fig|287.6631.peg.3562 | -
rxn05363_c0: 4-methyl-hexanoyl-ACP:malonyl-[acyl-carrier-protein] C-acyltransferase (decarboxylating) | Malonyl-acyl-carrierprotein- + 4-methyl-hexanoyl-ACP → CO2 + ACP + 6-methyl-3-oxo-octanoyl-ACP | cytosol_0 | 2.3.1.0 | (fig|287.6631.peg.3922 or fig|287.6631.peg.2179) and fig|287.6631.peg.1787 | -
rxn05364_c0: 6-methyl-3-oxo-octanoyl-ACP:NADP+ oxidoreductase | H+ + NADPH + 6-methyl-3-oxo-octanoyl-ACP → NADP + 6-methyl-3-hydroxy-octanoyl-ACP | cytosol_0 | 1.1.1.0 | unknown gene | -
rxn05365_c0: 6-methyl-3-hydroxy-octanoyl-ACP hydro-lyase | 6-methyl-3-hydroxy-octanoyl-ACP → H2O + 6-methyl-trans-oct-2-enoyl-ACP | cytosol_0 | 4.2.1.0 | unknown gene | -
rxn05434_c0: 6-methyl-trans-oct-2-enoyl-ACP:NAD+ oxidoreductase (A-specific) | NADH + H+ + 6-methyl-trans-oct-2-enoyl-ACP → NAD + 6-methyl-octanoyl-ACP | cytosol_0 | 1.3.1.0 | fig|287.6631.peg.3562 | -
rxn05460_c0: 3-Oxooctodecanoyl-ACP:malonyl-[acyl-carrier-protein] C-acyltransferase (decarboxylating) | hexadecanoyl-acp + Malonyl-acyl-carrierprotein- → CO2 + ACP + 3-Oxooctodecanoyl-ACP | cytosol_0 | 2.3.1.0 | (fig|287.6631.peg.2179 or fig|287.6631.peg.3922) and fig|287.6631.peg.1787 | -
rxn05421_c0: 8-methyl-nonanoyl-ACP:malonyl-[acyl-carrier-protein] C-acyltransferase (decarboxylating) | Malonyl-acyl-carrierprotein- + 8-methyl-nonanoyl-ACP → CO2 + ACP + 10-methyl-3-oxo-undecanoyl-ACP | cytosol_0 | 2.3.1.0 | (fig|287.6631.peg.3922 or fig|287.6631.peg.2179) and fig|287.6631.peg.1787 | -
rxn05425_c0: 10-methyl-undecanoyl-ACP:malonyl-[acyl-carrier-protein] C-acyltransferase (decarboxylating) | Malonyl-acyl-carrierprotein- + 10-methyl-undecanoyl-ACP → CO2 + ACP + 12-methyl-3-oxo-tridecanoyl-ACP | cytosol_0 | 2.3.1.0 | fig|287.6631.peg.1787 and (fig|287.6631.peg.3922 or fig|287.6631.peg.2179) | -
rxn10954_c0: Fatty acid biosynthesis n C18 0 | 7 Malonyl-acyl-carrierprotein- + Acetoacetyl-ACP + 15 H+ + 16 NADPH → 8 H2O + Octadecanoyl-ACP + 16 NADP + 7 CO2 + 7 ACP | cytosol_0 | - | unknown gene | -
rxn05385_c0: 5-methyl-3-oxo-hexanoyl-ACP:NADP+ oxidoreductase | H+ + NADPH + 5-methyl-3-oxo-hexanoyl-ACP → 5-methyl-3-hydroxy-hexanoyl-ACP + NADP | cytosol_0 | 1.1.1.0 | unknown gene | -
rxn05386_c0: 5-methyl-3-hydroxy-hexanoyl-ACP hydro-lyase | 5-methyl-3-hydroxy-hexanoyl-ACP → H2O + 5-methyl-trans-hex-2-enoyl-ACP | cytosol_0 | 4.2.1.0 | unknown gene | -
rxn05439_c0: 5-methyl-trans-hex-2-enoyl-ACP:NAD+ oxidoreductase (A-specific) | NADH + H+ + 5-methyl-trans-hex-2-enoyl-ACP → NAD + 5-methyl-hexanoyl-ACP | cytosol_0 | 1.3.1.0 | fig|287.6631.peg.3562 | -